Cardiolipin Biosynthesis CL(i-13:0/i-22:0/i-24:0/a-17:0) (SMP0060487, PW061437)

Organism: Homo sapiens
Category: Metabolite Pathway / Disease

Summary:
Cardiolipin (CL) is an important component of the inner mitochondrial membrane where it constitutes about 20% of the total lipid composition. It is essential for the optimal function of numerous enzymes that are involved in mitochondrial energy metabolism. (Wikipedia) Cardiolipin biosynthesis occurs mainly in the mitochondria, but there also exists an alternative synthesis route for CDP-diacylglycerol that takes place in the endoplasmic reticulum. This second route may supplement this pathway. All membrane-localized enzymes are coloured dark green in the image. First, dihydroxyacetone phosphate (or glycerone phosphate) from glycolysis is used by the cytosolic enzyme glycerol-3-phosphate dehydrogenase [NAD(+)] to synthesize sn-glycerol 3-phosphate. Second, the mitochondrial outer membrane enzyme glycerol-3-phosphate acyltransferase esterifies an acyl-group to the sn-1 position of sn-glycerol 3-phosphate to form 1-acyl-sn-glycerol 3-phosphate (lysophosphatidic acid or LPA). Third, the enzyme 1-acyl-sn-glycerol-3-phosphate acyltransferase converts LPA into phosphatidic acid (PA or 1,2-diacyl-sn-glycerol 3-phosphate) by esterifying an acyl-group to the sn-2 position of the glycerol backbone. PA is then transferred to the inner mitochondrial membrane to continue cardiolipin synthesis. Fourth, magnesium-dependent phosphatidate cytidylyltransferase catalyzes the conversion of PA into CDP-diacylglycerol. Fifth, CDP-diacylglycerol--glycerol-3-phosphate 3-phosphatidyltransferase synthesizes phosphatidylglycerophosphate (PGP). Sixth, phosphatidylglycerophosphatase and protein-tyrosine phosphatase dephosphorylates PGP to form phosphatidylglycerol (PG). Last, cardiolipin synthase catalyzes the synthesis of cardiolipin by transferring a phosphatidyl group from a second CDP-diacylglycerol to PG. It requires a divalent metal cation cofactor. Newly synthesized cardiolipins undergo remodeling, a process carried out by the enzyme tafazzin. A mutated tafazzin gene disrupts this post-synthetic remodeling and causes Barth syndrome (BTHS), an X-linked human disease (PMID: 16973164). BTHS patients seem to lack acyl specificity and consequently, many potential cardiolipin species can exist (PMID: 16226238).

Reactions and transport:
1. NADH + Dihydroxyacetone phosphate + Hydrogen Ion => NAD + Glycerol 3-phosphate; enzyme: Glycerol-3-phosphate dehydrogenase [NAD(+)], cytoplasmic (GPD1)
2. Isotridecanoyl-CoA + Glycerol 3-phosphate => Coenzyme A + LPA(i-13:0/0:0); enzyme: Glycerol-3-phosphate acyltransferase 1, mitochondrial (GPAM)
3. LPA(i-13:0/0:0) + Isodocosanoyl-CoA => Coenzyme A + PA(i-13:0/i-22:0); enzyme: 1-acyl-sn-glycerol-3-phosphate acyltransferase epsilon (AGPAT5)
4. Cytidine triphosphate + PA(i-13:0/i-22:0) => CDP-DG(i-13:0/i-22:0) + Pyrophosphate; enzyme: Phosphatidate cytidylyltransferase 2 (CDS2); EC 2.7.7.41
5. CDP-DG(i-13:0/i-22:0) + Glycerol 3-phosphate => Cytidine monophosphate + PGP(i-13:0/i-22:0); enzyme: CDP-diacylglycerol--glycerol-3-phosphate 3-phosphatidyltransferase, mitochondrial (PGS1); EC 2.7.8.5
6. Water + PGP(i-13:0/i-22:0) => PG(i-13:0/i-22:0) + Phosphate; enzyme: Phosphatidylglycerophosphatase and protein-tyrosine phosphatase 1 (PTPMT1)
7. CDP-DG(i-24:0/a-17:0) + PG(i-13:0/i-22:0) => Cytidine monophosphate + CL(i-13:0/i-22:0/i-24:0/a-17:0); enzyme: Cardiolipin synthase (CRLS1)

Linked pathways:
Glycolysis via Dihydroxyacetone phosphate

Proteins:
Phosphatidate cytidylyltransferase 2 (CDS2, O95674); Cardiolipin synthase (CRLS1, Q9UJA2); CDP-diacylglycerol--glycerol-3-phosphate 3-phosphatidyltransferase, mitochondrial (PGS1, Q32NB8); Glycerol-3-phosphate acyltransferase 1, mitochondrial (GPAM, Q9HCL2); Glycerol-3-phosphate dehydrogenase [NAD(+)], cytoplasmic (GPD1, P21695); Phosphatidylglycerophosphatase and protein-tyrosine phosphatase 1 (PTPMT1, Q8WUK0); 1-acyl-sn-glycerol-3-phosphate acyltransferase epsilon (AGPAT5, Q9NUQ2)

Metabolites:
CDP-DG(i-13:0/i-22:0); CDP-DG(i-24:0/a-17:0); CL(i-13:0/i-22:0/i-24:0/a-17:0); Coenzyme A; Cytidine monophosphate; Cytidine triphosphate; Dihydroxyacetone phosphate; Glycerol 3-phosphate; Hydrogen Ion; Isodocosanoyl-CoA; Isotridecanoyl-CoA; LPA(i-13:0/0:0); NAD; NADH; PA(i-13:0/i-22:0); PG(i-13:0/i-22:0); PGP(i-13:0/i-22:0); Phosphate; Pyrophosphate; Water

References:
PMID 16678169, PMID 21173190, PMID 22409430, PMID 18238778, PMID 16460752, PMID 24549054, PMID 7772607, PMID 14702039, PMID 17974005